Cardiolipin Biosynthesis CL(12:0/14:0/16:1(9Z)/24:0) (SMP0005444, PW006242)

Organism: Saccharomyces cerevisiae
Category: Metabolic

Summary
The biosynthesis of cardiolipin (CL) begins in the endoplasmic reticulum. Glycerone phosphate interacts with an NADPH resulting in the release of NADP and glycerol 3-phosphate. Glycerol 3-phosphate reacts with glycerol-3-phosphate O-acyltransferase resulting in the release of 1-acyl-sn-glycerol 3-phosphate (lysophosphatidic acid or LysoPA). The resulting compound reacts with an acyl-CoA via lysophosphatidate acyltransferase, resulting in the release of a phosphatidic acid (PA or 1,2-diacyl-sn-glycerol 3-phosphate). Phosphatidic acid is transported to the mitochondrial outer membrane. Once in, it gets transported into the mitochondrial inner membrane. The phosphatidic acid reacts with cytidine triphosphate through a phosphatidate cytidyltransferase resulting in the release of a CDP-diacylglycerol (CDP-DG). The resulting compound reacts with a glycerol 3-phosphate through a CDP-diacylglycerol-glycerol-3-phosphate 3-phosphatidyltransferase resulting in the release of cytidine monophosphate and phosphatidylglycerophosphate (PGP). PGP reacts with phosphatidylglycerophosphatase GEP4 resulting in the release of phosphatidylglycerol (PG). PG reacts with a CDP-DG through a cardiolipin synthase resulting in the release of CL and cytidine monophosphate. Cardiolipin remodelling begins with the removal of an acyl chain to form 1-monolysocardiolipin (1-MLCL) via the lipase Cld1p. This is followed by the enzyme Taz1p transferring an acyl chain from a phospholipid (e.g. phosphatidylcholine) to reform cardiolipin.

Reactions
1. Hydrogen Ion + Glycerone phosphate + NADPH => NADP + Glycerol 3-phosphate
2. (2E)-Hexadecenoyl-CoA + Glycerol 3-phosphate => Coenzyme A + 1-palmitoylglycerol 3-phosphate; enzyme: Glycerol-3-phosphate O-acyltransferase (GPT2, SCT1)
3. Palmityl-CoA + 1-palmitoylglycerol 3-phosphate => Coenzyme A + PA(12:0/14:0); enzyme: oleoyl-CoA: lysophosphatidate acyltransferase (LOA1, ALE1, TGL4, SLC1, TGL5)
4. Transport: PA(12:0/14:0) [Mitochondrial Outer Membrane] => PA(12:0/14:0) [Inner Membrane]; transporter: Ups1/Mdm35p heterodimer (UPS1, MDM35)
5. Transport: PA(12:0/14:0) [Endoplasmic Reticulum] => PA(12:0/14:0) [Mitochondrial Outer Membrane]; transporter: ERMES COMPLEX (MMM1, MDM12, MDM10, MDM34)
6. Cytidine triphosphate + Hydrogen Ion + PA(12:0/14:0) => CDP-DG(12:0/14:0) + Pyrophosphate; enzyme: Phosphatidate cytidylyltransferase (CDS1, TAM41); EC 2.7.7.41
7. CDP-DG(12:0/14:0) + Glycerol 3-phosphate => Cytidine monophosphate + PGP(16:0/16:0) + Hydrogen Ion; enzyme: CDP-diacylglycerol--glycerol-3-phosphate 3-phosphatidyltransferase (PGS1); EC 2.7.8.5
8. Water + PGP(16:0/16:0) => PG(16:0/16:0) + Phosphate; enzyme: Phosphatidylglycerophosphatase GEP4, mitochondrial (GEP4); EC 3.1.3.27
9. PG(16:0/16:0) + CDP-DG(16:1(9Z)/24:0) => Cytidine monophosphate + Hydrogen Ion + CL(12:0/14:0/16:1(9Z)/24:0); enzyme: Cardiolipin synthase (CMP-forming) (CRD1); EC 2.7.8.41
10. CL(12:0/14:0/16:1(9Z)/24:0) => CL(12:0/14:0/16:1(9Z)/24:0) (the change is not specified)
11. CL(12:0/14:0/16:1(9Z)/24:0) => 1-MLCL(0:0/12:0/14:0/16:1(9Z)); enzyme: lipase Cldp1 (CENPK1137D_3078)
12. 1-MLCL(0:0/12:0/14:0/16:1(9Z)) => 2-MLCL(12:0/14:0/16:1(9Z)/0:0)
13. 2-MLCL(12:0/14:0/16:1(9Z)/0:0) => 2-MLCL(12:0/14:0/16:1(9Z)/0:0) (the change is not specified)
14. 2-MLCL(12:0/14:0/16:1(9Z)/0:0) => CL(12:0/14:0/16:1(9Z)/24:0); enzyme: transacylase Taz1p (CENPK1137D_1833)

Proteins
Glycerol-3-phosphate O-acyltransferase 2 (GPT2, P36148); Glycerol-3-phosphate O-acyltransferase 1 (SCT1, P32784); acyl-CoA:lyso-phospholipid acyltransferase (ALE1, Q08548); Probable 1-acyl-sn-glycerol-3-phosphate acyltransferase (SLC1, P33333); Lipase 4 (TGL4, P36165); Lysophosphatidic acid:oleoyl-CoA acyltransferase 1 (LOA1, Q06508); Lipase 5 (TGL5, Q12043); CDP-diacylglycerol--glycerol-3-phosphate 3-phosphatidyltransferase (PGS1, P25578); Phosphatidate cytidylyltransferase, mitochondrial (TAM41, P53230); Phosphatidylglycerophosphatase GEP4, mitochondrial (GEP4, P38812); Protein UPS1, mitochondrial (UPS1, Q05776); Mitochondrial distribution and morphology protein 34 (MDM34, P53083); Phosphatidate cytidylyltransferase (CDS1, P38221); Mitochondrial distribution and morphology protein 35 (MDM35, O60200); Maintenance of mitochondrial morphology protein 1 (MMM1, P41800); Mitochondrial distribution and morphology protein 10 (MDM10, P18409); Mitochondrial distribution and morphology protein 12 (MDM12, Q92328); Cardiolipin synthase (CMP-forming) (CRD1, Q07560); lipase Cldp1 (CENPK1137D_3078, N1P9W4); transacylase Taz1p (CENPK1137D_1833, N1NWI7)

Metabolites
(2E)-Hexadecenoyl-CoA; 1-MLCL(0:0/12:0/14:0/16:1(9Z)); 1-palmitoylglycerol 3-phosphate; 2-MLCL(12:0/14:0/16:1(9Z)/0:0); CDP-DG(12:0/14:0); CDP-DG(16:1(9Z)/24:0); CL(12:0/14:0/16:1(9Z)/24:0); Coenzyme A; Cytidine monophosphate; Cytidine triphosphate; Glycerol 3-phosphate; Glycerone phosphate; Hydrogen Ion; NADP; NADPH; PA(12:0/14:0); PG(16:0/16:0); PGP(16:0/16:0); Palmityl-CoA; Phosphate; Pyrophosphate; Water